One subsystem of shewanella_lactate_anaerobic_pyruvate (Paras119/omics_integration), a genome-scale metabolic model of Shewanella oneidensis MR-1: 3 reactions.
The model file names no subsystems; reactions are grouped by the subsystem or pathway that their identifiers have in BiGG, VMH, KEGG or MetaCyc, so a group may be only a fragment of its pathway.

reaction | equation | compartment | EC | gene rule | PMID
D-threo-2,4-diaminopentanoate:NAD+ oxidoreductase (deaminating) | 2-Amino-4-oxopentanoate + H+ + NADH + NH3 -> 2,4-Diaminopentanoate + H2O + NAD | cytosol | 1.4.1.12 | - | -
D-Ornithine 4,5-aminomutase | 2,4-Diaminopentanoate -> D-Ornithine | cytosol | 5.4.3.5 | - | -
ornithine racemase | D-Ornithine -> Ornithine | cytosol | 5.1.1.9, 5.1.1.10, 5.1.1.12 | - | -

Subsystem: D-Arginine and D-ornithine metabolism